Terpenoid backbone biosynthesis in an organism or community that the file does not name
Subsystem of Automatically generated model for Zebrafish-Full-het - Zebrafish-Full-het (SimonLammmm/ad-pd-retinoid), a genome-scale metabolic model of an organism or community that the file does not name. It holds 4 reactions.
The model file names no subsystems; reactions are grouped by the subsystem or pathway that their identifiers have in BiGG, VMH, KEGG or MetaCyc, so a group may be only a fragment of its pathway.

1. ATP:(R)-5-diphosphomevalonate carboxy-lyase (adding ATP; isopentenyl-diphosphate-forming); [peroxisome] (DPMVDp), EC 4.1.1.33
   ATP + R 5-Diphosphomevalonate C6H10O10P2 -> ADP + Phosphate + CO2 + Isopentenyl diphosphate  (peroxisomal matrix)

2. Isopentenyl-diphosphate delta3-delta2-isomerase [peroxisome] (IPDDIp), EC 5.3.3.2
   Isopentenyl diphosphate <-> Dimethylallyl diphosphate  (peroxisomal matrix)

3. Dimethylallyl-diphosphate:isopentenyl-diphosphate dimethylallyltranstransferase [peroxisome] (DMATTp), EC 2.5.1.1
   Isopentenyl diphosphate + Dimethylallyl diphosphate -> Diphosphate + Geranyl diphosphate  (peroxisomal matrix)

4. Geranyl-diphosphate:isopentenyl-diphosphate geranyltrans-transferase [peroxisome] (GRTTp), EC 2.5.1.1
   Isopentenyl diphosphate [peroxisomal matrix] + Geranyl diphosphate [peroxisomal matrix] -> Diphosphate [peroxisomal matrix] + Farnesyl diphosphate [membrane]